Path2Models BMID000000142216: Tetracycline biosynthesis
Organism: Streptomyces davawensis JCM 4913
2 reactions and 6 genes.
The model assigns no subsystems; reactions are grouped by the KEGG pathway of their KEGG reaction, so a group may be only a fragment of its pathway. Arrows are two-way because the pipeline did not curate directions.

- 2 H2O + FAD + 4-Dedimethylamine-4-oxo-anhydro-7-Cl-tetracycline <=> H(+) + FADH2 + dioxygen + Cl(-) + 4-Dedimethylamino-4-oxo-anhydrotetracycline in the intracellular. 4-keto-anhydrotetracycline:FADH2 oxidoreductase (7-halogenating) (EC 1.14.14.-), encoded by BN159_2480 or BN159_2483 or BN159_2484.
- H(+) + malonyl-CoA(5-) + ADP + phosphate <=> acetyl-CoA(4-) + ATP + bicarbonate in the intracellular. Acetyl-CoA:carbon-dioxide ligase (ADP-forming) (EC 6.4.1.2), encoded by BN159_5887 or BN159_3476 or BN159_5501.

Genes: BN159_2480, BN159_2483, BN159_2484, BN159_5887, BN159_3476, BN159_5501